A KEGG organism pathway
Organism: Mycobacterium avium subsp. paratuberculosis K-10 (Prokaryotes > Bacteria > Actinomycetota > Mycobacterium) (part 3 of 3)
The steps and any description are KEGG's general ones. This genome's genes are matched to them by orthology.

## Further reactions
  sn-Glycerol 3-phosphate <=> Glycerone phosphate. sn-Glycerol 3-phosphate + NAD+ <=> Glycerone phosphate + NADH + H+ (R00842, EC 1.1.1.94). Catalysed by glycerol-3-phosphate dehydrogenase (NAD(P)+): gpdA2 (MAP_3020c), gpdA1 (MAP_4061c).
  sn-Glycerol 3-phosphate <=> Glycerone phosphate. sn-Glycerol 3-phosphate + NADP+ <=> Glycerone phosphate + NADPH + H+ (R00844, EC 1.1.1.94). Catalysed by glycerol-3-phosphate dehydrogenase (NAD(P)+): gpdA2, gpdA1.
  sn-Glycerol 3-phosphate <=> Glycerone phosphate. sn-Glycerol 3-phosphate + FAD <=> Glycerone phosphate + FADH2 (R00848, EC 1.1.5.3). Catalysed by glycerol-3-phosphate dehydrogenase: glpD1 (MAP_2002c), glpD2 (MAP_3423c).
  sn-Glycerol 3-phosphate <=> 1-Acyl-sn-glycerol 3-phosphate. sn-Glycerol 3-phosphate + Acyl-CoA <=> 1-Acyl-sn-glycerol 3-phosphate + CoA (R00851, EC 2.3.1.15). Catalysed by glycerol-3-phosphate O-acyltransferase: plsB1 (MAP_1261), plsB2 (MAP_2298c).
  D-Ribulose 5-phosphate <=> D-Xylulose 5-phosphate (R01529, EC 5.1.3.1). Catalysed by ribulose-phosphate 3-epimerase: rpe (MAP_1135).
  2-Polyprenyl-6-methoxy-1,4-benzoquinone <=> 2-Polyprenyl-3-methyl-6-methoxy-1,4-benzoquinone. 2-Polyprenyl-6-methoxy-1,4-benzoquinone + S-Adenosyl-L-methionine <=> 2-Polyprenyl-3-methyl-6-methoxy-1,4-benzoquinone + S-Adenosyl-L-homocysteine (R08774). Catalysed by demethylmenaquinone methyltransferase / 2-methoxy-6-polyprenyl-1,4-benzoquinol methylase: ubiE.
  D-Fructose 6-phosphate <=> D-Fructose 1,6-bisphosphate. ATP + D-Fructose 6-phosphate <=> ADP + D-Fructose 1,6-bisphosphate (R00756, EC 2.7.1.11). Catalysed by ATP-dependent phosphofructokinase / diphosphate-dependent phosphofructokinase: pfkA (MAP_3044c).
  D-Fructose 1,6-bisphosphate <=> Glycerone phosphate + D-Glyceraldehyde 3-phosphate (R01068, EC 4.1.2.13). Catalysed by fructose-bisphosphate aldolase, class I: MAP_4308c.
  D-Glyceraldehyde 3-phosphate <=> Glycerone phosphate (R01015, EC 5.3.1.1). Catalysed by triosephosphate isomerase (TIM): tpi (MAP_1166).
  D-Glyceraldehyde 3-phosphate <=> 3-Phospho-D-glyceroyl phosphate. D-Glyceraldehyde 3-phosphate + Orthophosphate + NAD+ <=> 3-Phospho-D-glyceroyl phosphate + NADH + H+ (R01061, EC 1.2.1.12). Catalysed by glyceraldehyde 3-phosphate dehydrogenase (phosphorylating): gap (MAP_1164).
  D-Glyceraldehyde 3-phosphate + D-Fructose 6-phosphate <=> D-Erythrose 4-phosphate + D-Xylulose 5-phosphate. D-Fructose 6-phosphate + D-Glyceraldehyde 3-phosphate <=> D-Erythrose 4-phosphate + D-Xylulose 5-phosphate (R01067, EC 2.2.1.1). Catalysed by transketolase: tkt (MAP_1178c).
  D-Glyceraldehyde 3-phosphate + Sedoheptulose 7-phosphate <=> D-Xylulose 5-phosphate + D-Ribose 5-phosphate. Sedoheptulose 7-phosphate + D-Glyceraldehyde 3-phosphate <=> D-Ribose 5-phosphate + D-Xylulose 5-phosphate (R01641, EC 2.2.1.1). Catalysed by transketolase: tkt.
  D-Ribose 5-phosphate <=> 5-Phospho-alpha-D-ribose 1-diphosphate. ATP + D-Ribose 5-phosphate <=> AMP + 5-Phospho-alpha-D-ribose 1-diphosphate (R01049, EC 2.7.6.1). Catalysed by ribose-phosphate pyrophosphokinase: prsA (MAP_0983c).
  D-Ribose 5-phosphate <=> D-Ribulose 5-phosphate (R01056, EC 5.3.1.6). Catalysed by ribose 5-phosphate isomerase B: rpi (MAP_2285c).
  D-Glyceraldehyde 3-phosphate + Sedoheptulose 7-phosphate <=> D-Erythrose 4-phosphate + D-Fructose 6-phosphate. Sedoheptulose 7-phosphate + D-Glyceraldehyde 3-phosphate <=> D-Erythrose 4-phosphate + D-Fructose 6-phosphate (R08575, EC 2.2.1.2). Catalysed by transaldolase: tal (MAP_1177c).
  D-Fructose 6-phosphate <=> D-Fructose 1,6-bisphosphate. D-Fructose 1,6-bisphosphate + H2O <=> D-Fructose 6-phosphate + Orthophosphate (R00762, EC 3.1.3.11). Catalysed by fructose-1,6-bisphosphatase II: MAP_2692; fructose-bisphosphatase: entD (MAP_3315).
  D-Fructose 6-phosphate <=> D-Fructose 1,6-bisphosphate. Diphosphate + D-Fructose 6-phosphate <=> Orthophosphate + D-Fructose 1,6-bisphosphate (R00764, EC 2.7.1.90). Catalysed by ATP-dependent phosphofructokinase / diphosphate-dependent phosphofructokinase: pfkA.
  2-Oxoadipate <=> Glutaryl-CoA. 2-Oxoadipate + CoA + NAD+ <=> Glutaryl-CoA + CO2 + NADH + H+ (R01933, EC 1.2.1.-). Catalysed by dihydrolipoyl dehydrogenase: MAP_3956.
  Glutaryl-CoA <=> Crotonoyl-CoA. Glutaryl-CoA + Electron-transferring flavoprotein <=> Crotonoyl-CoA + Reduced electron-transferring flavoprotein + CO2 (R02488, EC 1.3.8.6). Catalysed by glutaryl-CoA dehydrogenase: fadE7 (MAP_3878c).
  Cephalosporin C <=> (7R)-7-(5-Carboxy-5-oxopentanoyl)aminocephalosporinate. Cephalosporin C + H2O + Oxygen <=> (7R)-7-(5-Carboxy-5-oxopentanoyl)aminocephalosporinate + Ammonia + Hydrogen peroxide (R07400, EC 1.4.3.3). Catalysed by D-amino-acid oxidase: aao (MAP_1629c).
  Indole <=> L-Tryptophan. L-Serine + Indole <=> L-Tryptophan + H2O (R00674, EC 4.2.1.20). Catalysed by tryptophan synthase alpha chain: trpA; tryptophan synthase beta chain: trpB.
  L-Arginine <=> L-Citrulline. L-Arginine + H2O <=> L-Citrulline + Ammonia (R00552, EC 3.5.3.6). Catalysed by arginine deiminase: arcA (MAP_0942).
  L-Arginine <=> Agmatine. L-Arginine <=> Agmatine + CO2 (R00566, EC 4.1.1.19). Catalysed by arginine decarboxylase: MAP_2144.
  Propanoyl-CoA <=> (S)-Methylmalonyl-CoA. ATP + Propanoyl-CoA + HCO3- <=> ADP + Orthophosphate + (S)-Methylmalonyl-CoA (R01859, EC 6.4.1.3). Catalysed by propionyl-CoA carboxylase alpha subunit: accA2 (MAP_0911c); acetyl-CoA/propionyl-CoA/long-chain acyl-CoA carboxylase, biotin carboxylase, biotin carboxyl carrier protein: accA3; acetyl-CoA/propionyl-CoA carboxylase carboxyl transferase subunit: accD6; propionyl-CoA/long-chain acyl-CoA carboxylase carboxyl transferase subunit: accD5 (MAP_3399); acyl-CoA carboxylase epsilon subunit: MAP_3400.
  Prephenate <=> 3-(4-Hydroxyphenyl)pyruvate. Prephenate + NAD+ <=> 3-(4-Hydroxyphenyl)pyruvate + CO2 + NADH + H+ (R01728, EC 1.3.1.12). Catalysed by prephenate dehydrogenase: tyrA (MAP_0277c).
  Isocitrate <=> Oxalosuccinate. Isocitrate + NADP+ <=> Oxalosuccinate + NADPH + H+ (R01899, EC 1.1.1.42). Catalysed by isocitrate dehydrogenase: icd1 (MAP_3455c), icd2 (MAP_3456c).
  Oxalosuccinate <=> 2-Oxoglutarate. Oxalosuccinate <=> 2-Oxoglutarate + CO2 (R00268, EC 1.1.1.42). Catalysed by isocitrate dehydrogenase: icd1, icd2.
  (S)-Malate <=> Oxaloacetate. (S)-Malate + Quinone <=> Oxaloacetate + Hydroquinone (R00361, EC 1.1.5.4). Catalysed by malate dehydrogenase (quinone): MAP_2921c.
  (S)-Malate <=> Fumarate. (S)-Malate <=> Fumarate + H2O (R01082, EC 4.2.1.2). Catalysed by fumarate hydratase, class II: fum (MAP_2693).
  D-Glucose 1-phosphate <=> alpha-D-Glucose 6-phosphate (R00959, EC 5.4.2.2). Catalysed by phosphoglucomutase: pgmA (MAP_3146c).
  alpha-D-Glucose 6-phosphate <=> beta-D-Glucose 6-phosphate (R02739, EC 5.3.1.9). Catalysed by glucose-6-phosphate isomerase: pgi (MAP_0891c).
  beta-D-Glucose 6-phosphate <=> D-Glucono-1,5-lactone 6-phosphate. beta-D-Glucose 6-phosphate + NADP+ <=> D-Glucono-1,5-lactone 6-phosphate + NADPH + H+ (R02736, EC 1.1.1.363, 1.1.1.49). Catalysed by glucose-6-phosphate 1-dehydrogenase: zwf2 (MAP_1176c), MAP_1687, zwf (MAP_2671c).
  D-Glucono-1,5-lactone 6-phosphate <=> 6-Phospho-D-gluconate. D-Glucono-1,5-lactone 6-phosphate + H2O <=> 6-Phospho-D-gluconate (R02035, EC 3.1.1.31). Catalysed by 6-phosphogluconolactonase: devB (MAP_1174c).
  6-Phospho-D-gluconate <=> D-Ribulose 5-phosphate. 6-Phospho-D-gluconate + NADP+ <=> D-Ribulose 5-phosphate + CO2 + NADPH + H+ (R01528, EC 1.1.1.44). Catalysed by 6-phosphogluconate dehydrogenase: gnd (MAP_1557c), gnd2 (MAP_2670c).
  6-Phospho-D-gluconate <=> D-Ribulose 5-phosphate. 6-Phospho-D-gluconate + NAD+ <=> D-Ribulose 5-phosphate + CO2 + NADH + H+ (R10221, EC 1.1.1.343). Catalysed by 6-phosphogluconate dehydrogenase: gnd, gnd2.
  beta-D-Glucose 6-phosphate <=> D-Glucono-1,5-lactone 6-phosphate. beta-D-Glucose 6-phosphate + NAD+ <=> D-Glucono-1,5-lactone 6-phosphate + NADH + H+ (R10907, EC 1.1.1.363). Catalysed by glucose-6-phosphate 1-dehydrogenase: zwf2, MAP_1687, zwf.
  alpha-D-Glucose 6-phosphate <=> beta-D-Fructose 6-phosphate (R02740, EC 5.3.1.9). Catalysed by glucose-6-phosphate isomerase: pgi.
  alpha-D-Glucose 6-phosphate <=> D-Fructose 6-phosphate (R13199, EC 5.3.1.9). Catalysed by glucose-6-phosphate isomerase: pgi.
  D-Glucose 1-phosphate <=> D-Glucose 6-phosphate (R08639, EC 5.4.2.2). Catalysed by phosphoglucomutase: pgmA.
  D-Glucose 6-phosphate <=> D-Glucose. ATP + D-Glucose <=> ADP + D-Glucose 6-phosphate (R00299, EC 2.7.1.2). Catalysed by glucokinase: MAP_4123.
  D-Gluconic acid <=> 6-Phospho-D-gluconate. ATP + D-Gluconic acid <=> ADP + 6-Phospho-D-gluconate (R01737, EC 2.7.1.12). Catalysed by gluconokinase: MAP_1778c.
  D-Glucose 6-phosphate <=> D-Fructose 6-phosphate (R00771, EC 5.3.1.9). Catalysed by glucose-6-phosphate isomerase: pgi.
  D-Glucose 6-phosphate <=> 1D-myo-Inositol 3-phosphate (R07324, EC 5.5.1.4). Catalysed by myo-inositol-1-phosphate synthase: MAP_0060c.
  1D-myo-Inositol 3-phosphate <=> myo-Inositol. 1D-myo-Inositol 3-phosphate + H2O <=> myo-Inositol + Orthophosphate (R01187, EC 3.1.3.25). Catalysed by myo-inositol-1(or 4)-monophosphatase: impA (MAP_1298), suhB (MAP_2818c), MAP_4148c.
  Starch <=> D-Glucose 1-phosphate. Starch + Orthophosphate <=> Amylose + D-Glucose 1-phosphate (R02111, EC 2.4.1.1). Catalysed by glycogen phosphorylase: glgP (MAP_2432c); 4-alpha-glucanotransferase: MAP_1500c.
  Starch <=> Maltose + Dextrin. Starch <=> Dextrin + Maltose (R02112, EC 3.2.1.1, 3.2.1.133). Catalysed by cyclomaltodextrinase / maltogenic alpha-amylase / neopullulanase: MAP_1587c; maltose alpha-D-glucosyltransferase / alpha-amylase: MAP_3528.
  Maltodextrin <=> Maltose. Maltodextrin + H2O <=> Maltose (R11262, EC 3.2.1.1, 3.2.1.133). Catalysed by cyclomaltodextrinase / maltogenic alpha-amylase / neopullulanase: MAP_1587c; maltose alpha-D-glucosyltransferase / alpha-amylase: MAP_3528.
  alpha,alpha-Trehalose <=> D-Glucose. alpha,alpha-Trehalose + H2O <=> 2 D-Glucose (R00010, EC 3.2.1.28). Catalysed by alpha,alpha-trehalase: MAP_1384c, MAP_2215.
  L-Homoserine <=> O-Succinyl-L-homoserine. Succinyl-CoA + L-Homoserine <=> CoA + O-Succinyl-L-homoserine (R01777, EC 2.3.1.46). Catalysed by homoserine O-acetyltransferase/O-succinyltransferase: metA (MAP_3458).
  O-Succinyl-L-homoserine <=> Succinate + L-Cystathionine. O-Succinyl-L-homoserine + L-Cysteine <=> L-Cystathionine + Succinate (R03260, EC 2.5.1.48). Catalysed by cystathionine gamma-synthase: metB (MAP_1026).
  Succinate <=> Succinyl-CoA. ATP + Succinate + CoA <=> ADP + Orthophosphate + Succinyl-CoA (R00405, EC 6.2.1.5). Catalysed by succinyl-CoA synthetase alpha subunit: sucD (MAP_0897); succinyl-CoA synthetase beta subunit: sucC (MAP_0896).
  Succinate <=> Fumarate. Quinone + Succinate <=> Hydroquinone + Fumarate (R02164, EC 1.3.5.1). Catalysed by succinate dehydrogenase flavoprotein subunit: sdhA (MAP_3443), MAP_3698c; succinate dehydrogenase iron-sulfur subunit: sdhB (MAP_3444), MAP_3697c; succinate dehydrogenase cytochrome b subunit: sdhC (MAP_3441); succinate dehydrogenase membrane anchor subunit: sdhD (MAP_3442).
  L-Threonine <=> 2-Oxobutanoate. L-Threonine <=> 2-Oxobutanoate + Ammonia (R00996, EC 4.3.1.19). Catalysed by threonine dehydratase: ilvA.
  gamma-Carotene <=> Chlorobactene. gamma-Carotene + 2 Acceptor <=> Chlorobactene + 2 Reduced acceptor (R07541, EC 1.3.99.39). Catalysed by carotenoid phi-ring synthase / carotenoid chi-ring synthase: MAP_3075.
  Fe-coproporphyrin III <=> Coproporphyrin III. Fe-coproporphyrin III + 2 H+ <=> Coproporphyrin III + Fe2+ (R11329, EC 4.99.1.9). Catalysed by protoporphyrin/coproporphyrin ferrochelatase: hemZ.
  Aminofructose 6-phosphate <=> Iminoerythrose 4-phosphate. Aminofructose 6-phosphate + D-Ribose 5-phosphate <=> Iminoerythrose 4-phosphate + Sedoheptulose 7-phosphate (R06590, EC 2.2.1.1). Catalysed by transketolase: tkt.
  AMP <=> ADP. ATP + AMP <=> 2 ADP (R00127, EC 2.7.4.3). Catalysed by adenylate kinase: adk (MAP_4199).
  IMP <=> 1-(5'-Phosphoribosyl)-5-formamido-4-imidazolecarboxamide. IMP + H2O <=> 1-(5'-Phosphoribosyl)-5-formamido-4-imidazolecarboxamide (R01127, EC 3.5.4.10). Catalysed by phosphoribosylaminoimidazolecarboxamide formyltransferase / IMP cyclohydrolase: purH (MAP_0903).
  IMP <=> Xanthosine 5'-phosphate. IMP + NAD+ + H2O <=> Xanthosine 5'-phosphate + NADH + H+ (R01130, EC 1.1.1.205). Catalysed by IMP dehydrogenase: guaB2 (MAP_4278), guaB3 (MAP_4279).
  Xanthosine 5'-phosphate <=> Xanthine. Xanthosine 5'-phosphate + Diphosphate <=> Xanthine + 5-Phospho-alpha-D-ribose 1-diphosphate (R02142, EC 2.4.2.8). Catalysed by hypoxanthine phosphoribosyltransferase: hpt (MAP_0439).
  Xanthosine <=> Xanthine. Xanthosine + H2O <=> Xanthine + D-Ribose (R02143, EC 3.2.2.1). Catalysed by purine nucleosidase: iunH (MAP_3484).
  Xanthosine <=> Xanthine. Xanthosine + Orthophosphate <=> Xanthine + alpha-D-Ribose 1-phosphate (R02297, EC 2.4.2.1). Catalysed by purine-nucleoside phosphorylase: deoD (MAP_3429).
  L-Asparagine <=> L-Aspartate. L-Asparagine + H2O <=> L-Aspartate + Ammonia (R00485, EC 3.5.1.1). Catalysed by L-asparaginase: ansA (MAP_1249c).
  Sulfate <=> Adenylyl sulfate. ATP + Sulfate <=> Diphosphate + Adenylyl sulfate (R00529, EC 2.7.7.4). Catalysed by bifunctional enzyme CysN/CysC: cysN (MAP_2484c); sulfate adenylyltransferase subunit 2: cysD (MAP_2485c); sulfate adenylyltransferase: MAP_2598c.
  L-Asparagine <=> L-Aspartate. ATP + L-Aspartate + L-Glutamine + H2O <=> AMP + Diphosphate + L-Asparagine + L-Glutamate (R00578, EC 6.3.5.4). Catalysed by asparagine synthase (glutamine-hydrolysing): asnB (MAP_1421), asnB (MAP_1941).
  Ethanol <=> Acetaldehyde. Ethanol + NADP+ <=> Acetaldehyde + NADPH + H+ (R00746, EC 1.1.1.2). Catalysed by alcohol dehydrogenase (NADP+): adhC (MAP_3093).
  Ethanol <=> Acetaldehyde. Ethanol + NAD+ <=> Acetaldehyde + NADH + H+ (R00754, EC 1.1.1.1). Catalysed by alcohol dehydrogenase: adhA (MAP_1613c), adhE (MAP_3596c); S-(hydroxymethyl)glutathione dehydrogenase / alcohol dehydrogenase: adhB (MAP_0595c); alcohol dehydrogenase, propanol-preferring: adhA (MAP_1571).
  5-Phosphoribosylamine <=> 5-Phospho-alpha-D-ribose 1-diphosphate. 5-Phosphoribosylamine + Diphosphate + L-Glutamate <=> L-Glutamine + 5-Phospho-alpha-D-ribose 1-diphosphate + H2O (R01072, EC 2.4.2.14). Catalysed by amidophosphoribosyltransferase: purF (MAP_0638).
  L-Leucine <=> 4-Methyl-2-oxopentanoate. L-Leucine + 2-Oxoglutarate <=> 4-Methyl-2-oxopentanoate + L-Glutamate (R01090, EC 2.6.1.42). Catalysed by branched-chain amino acid aminotransferase: ilvE.
  Butanoyl-CoA <=> Crotonoyl-CoA. Butanoyl-CoA + FAD <=> FADH2 + Crotonoyl-CoA (R01175, EC 1.3.3.6, 1.3.8.7). Catalysed by acyl-CoA oxidase: MAP_2101; acyl-CoA dehydrogenase: fadE25 (MAP_0032c), fadE1 (MAP_0265c), fadE12 (MAP_0723), fadE13 (MAP_0913c), fadE20 (MAP_1713), fadE1 (MAP_3122), fadE23 (MAP_3189), fadE12 (MAP_3196), fadE1 (MAP_3539c), fadE2 (MAP_3570c), fadE4 (MAP_3669).
  alpha-D-Glucose <=> beta-D-Glucose (R01602, EC 5.1.3.3). Catalysed by aldose 1-epimerase: MAP_3850c.
  beta-D-Glucose <=> beta-D-Glucose 6-phosphate. ATP + beta-D-Glucose <=> ADP + beta-D-Glucose 6-phosphate (R01600, EC 2.7.1.2). Catalysed by glucokinase: MAP_4123.
  beta-D-Glucose <=> beta-D-Glucose 6-phosphate. Polyphosphate + beta-D-Glucose <=> Polyphosphate + beta-D-Glucose 6-phosphate (R02187, EC 2.7.1.63). Catalysed by polyphosphate glucokinase: ppgK (MAP_2819).
  Apo-[acyl-carrier protein] <=> Acyl-carrier protein. CoA + Apo-[acyl-carrier protein] <=> Adenosine 3',5'-bisphosphate + Acyl-carrier protein (R01625, EC 2.7.8.7). Catalysed by holo-[acyl-carrier protein] synthase: acpS (MAP_2331c); enterobactin synthetase component D / holo-[acyl-carrier protein] synthase: MAP_2899c.
  alpha-D-Glucose <=> alpha-D-Glucose 6-phosphate. ATP + alpha-D-Glucose <=> ADP + alpha-D-Glucose 6-phosphate (R01786, EC 2.7.1.2). Catalysed by glucokinase: MAP_4123.
  (S)-3-Hydroxybutanoyl-CoA <=> Acetoacetyl-CoA. (S)-3-Hydroxybutanoyl-CoA + NAD+ <=> Acetoacetyl-CoA + NADH + H+ (R01975, EC 1.1.1.35). Catalysed by 3-hydroxyacyl-CoA dehydrogenase / enoyl-CoA hydratase / 3-hydroxybutyryl-CoA epimerase: fadB (MAP_0790), fadB (MAP_1715).
  alpha-D-Glucose <=> alpha-D-Glucose 6-phosphate. Polyphosphate + alpha-D-Glucose <=> Polyphosphate + alpha-D-Glucose 6-phosphate (R02189, EC 2.7.1.63). Catalysed by polyphosphate glucokinase: ppgK.
  N-Acetylornithine <=> N-Acetyl-L-glutamate 5-semialdehyde. N-Acetylornithine + 2-Oxoglutarate <=> N-Acetyl-L-glutamate 5-semialdehyde + L-Glutamate (R02283, EC 2.6.1.11). Catalysed by acetylornithine/N-succinyldiaminopimelate aminotransferase: argD (MAP_1364).
  Prunasin <=> Mandelonitrile. Prunasin + H2O <=> Mandelonitrile + D-Glucose (R02558, EC 3.2.1.21). Catalysed by beta-glucosidase: bglS.
  Long-chain acyl-CoA <=> Long-chain alcohol. Long-chain acyl-CoA + 2 NADPH + 2 H+ <=> Long-chain alcohol + 2 NADP+ + CoA (R10104, EC 1.2.1.84). Catalysed by alcohol-forming fatty acyl-CoA reductase: acrA1 (MAP_3482).
  Long-chain alcohol <=> Wax ester. Long-chain acyl-CoA + Long-chain alcohol <=> CoA + Wax ester (R13459, EC 2.3.1.75). Catalysed by wax synthase / diacylglycerol O-acyltransferase: MAP_0347c, MAP_1156, MAP_1453c, MAP_1969c, MAP_2300c, MAP_3347c, MAP_3477, MAP_3657.
  Prunasin <=> Amygdalin. Prunasin + D-Glucose <=> Amygdalin + H2O (R02985, EC 3.2.1.21). Catalysed by beta-glucosidase: bglS.
  (S)-3-Hydroxybutanoyl-CoA <=> Crotonoyl-CoA. (S)-3-Hydroxybutanoyl-CoA <=> Crotonoyl-CoA + H2O (R03026, EC 4.2.1.17). Catalysed by enoyl-CoA hydratase: echA8 (MAP_1017c), echA12 (MAP_1197), echA14 (MAP_2306), echA17 (MAP_3087c); 3-hydroxyacyl-CoA dehydrogenase / enoyl-CoA hydratase / 3-hydroxybutyryl-CoA epimerase: fadB.
  (S)-2-Methylbutanoyl-CoA <=> 2-Methylbut-2-enoyl-CoA. (S)-2-Methylbutanoyl-CoA + Acceptor <=> 2-Methylbut-2-enoyl-CoA + Reduced acceptor (R03172, EC 1.3.8.5, 1.3.8.7). Catalysed by acyl-CoA dehydrogenase: fadE25, fadE1, fadE12, fadE13, fadE20, fadE23, fadE2, fadE4; short-chain 2-methylacyl-CoA dehydrogenase: fadE19 (MAP_2312c).
  Links (S)-2-Methylbutanoyl-CoA and CoA. (S)-2-Methylbutanoyl-CoA + Enzyme N6-(dihydrolipoyl)lysine <=> CoA + [Dihydrolipoyllysine-residue (2-methylpropanoyl)transferase] S-(2-methylbutanoyl)dihydrolipoyllysine (R03174, EC 2.3.1.168). Catalysed by 2-oxoisovalerate dehydrogenase E2 component (dihydrolipoyl transacylase): pdhC (MAP_2307c).
  (S,S)-Butane-2,3-diol <=> (S)-Acetoin. (S,S)-Butane-2,3-diol + NAD+ <=> (S)-Acetoin + NADH + H+ (R03707, EC 1.1.1.76). Catalysed by meso-butanediol dehydrogenase / (S,S)-butanediol dehydrogenase / diacetyl reductase: MAP_0079.
  5-Phosphoribosylamine <=> 5'-Phosphoribosylglycinamide. ATP + 5-Phosphoribosylamine + Glycine <=> ADP + Orthophosphate + 5'-Phosphoribosylglycinamide (R04144, EC 6.3.4.13). Catalysed by phosphoribosylamine---glycine ligase: purD (MAP_0606).
  5'-Phosphoribosylglycinamide <=> 5'-Phosphoribosyl-N-formylglycinamide. 10-Formyltetrahydrofolate + 5'-Phosphoribosylglycinamide <=> Tetrahydrofolate + 5'-Phosphoribosyl-N-formylglycinamide (R04325, EC 2.1.2.2). Catalysed by phosphoribosylglycinamide formyltransferase 1: purN (MAP_0902).
  5'-Phosphoribosyl-N-formylglycinamide <=> 2-(Formamido)-N1-(5'-phosphoribosyl)acetamidine. ATP + 5'-Phosphoribosyl-N-formylglycinamide + L-Glutamine + H2O <=> ADP + Orthophosphate + 2-(Formamido)-N1-(5'-phosphoribosyl)acetamidine + L-Glutamate (R04463, EC 6.3.5.3). Catalysed by phosphoribosylformylglycinamidine synthase subunit PurS: MAP_0625; phosphoribosylformylglycinamidine synthase subunit PurQ / glutaminase: purQ; phosphoribosylformylglycinamidine synthase subunit PurL: purL (MAP_0635).
  2-(Formamido)-N1-(5'-phosphoribosyl)acetamidine <=> Aminoimidazole ribotide. ATP + 2-(Formamido)-N1-(5'-phosphoribosyl)acetamidine <=> ADP + Orthophosphate + Aminoimidazole ribotide (R04208, EC 6.3.3.1). Catalysed by phosphoribosylformylglycinamidine cyclo-ligase: purM (MAP_0639).
  Aminoimidazole ribotide <=> 5-Carboxyamino-1-(5-phospho-D-ribosyl)imidazole. ATP + Aminoimidazole ribotide + HCO3- <=> ADP + Orthophosphate + 5-Carboxyamino-1-(5-phospho-D-ribosyl)imidazole (R07404, EC 6.3.4.18). Catalysed by 5-(carboxyamino)imidazole ribonucleotide synthase: purK (MAP_3394c).
  5-Carboxyamino-1-(5-phospho-D-ribosyl)imidazole <=> 1-(5-Phospho-D-ribosyl)-5-amino-4-imidazolecarboxylate (R07405, EC 5.4.99.18). Catalysed by 5-(carboxyamino)imidazole ribonucleotide mutase: purE (MAP_3393c).
  1-(5-Phospho-D-ribosyl)-5-amino-4-imidazolecarboxylate <=> 1-(5'-Phosphoribosyl)-5-amino-4-(N-succinocarboxamide)-imidazole. ATP + 1-(5-Phospho-D-ribosyl)-5-amino-4-imidazolecarboxylate + L-Aspartate <=> ADP + Orthophosphate + 1-(5'-Phosphoribosyl)-5-amino-4-(N-succinocarboxamide)-imidazole (R04591, EC 6.3.2.6). Catalysed by phosphoribosylaminoimidazole-succinocarboxamide synthase: purC (MAP_0614).
  1-(5'-Phosphoribosyl)-5-amino-4-(N-succinocarboxamide)-imidazole <=> 1-(5'-Phosphoribosyl)-5-amino-4-imidazolecarboxamide. 1-(5'-Phosphoribosyl)-5-amino-4-(N-succinocarboxamide)-imidazole <=> Fumarate + 1-(5'-Phosphoribosyl)-5-amino-4-imidazolecarboxamide (R04559, EC 4.3.2.2). Catalysed by adenylosuccinate lyase: purB (MAP_0611).
  1-(5'-Phosphoribosyl)-5-amino-4-imidazolecarboxamide <=> 1-(5'-Phosphoribosyl)-5-formamido-4-imidazolecarboxamide. 10-Formyltetrahydrofolate + 1-(5'-Phosphoribosyl)-5-amino-4-imidazolecarboxamide <=> Tetrahydrofolate + 1-(5'-Phosphoribosyl)-5-formamido-4-imidazolecarboxamide (R04560, EC 2.1.2.3). Catalysed by phosphoribosylaminoimidazolecarboxamide formyltransferase / IMP cyclohydrolase: purH.
  5'-Phosphoribosylglycinamide <=> 5'-Phosphoribosyl-N-formylglycinamide. Formate + ATP + 5'-Phosphoribosylglycinamide <=> ADP + Orthophosphate + 5'-Phosphoribosyl-N-formylglycinamide (R06974, EC 6.3.1.21). Catalysed by phosphoribosylglycinamide formyltransferase 2: purT (MAP_3871).
  (2S,3S)-3-Hydroxy-2-methylbutanoyl-CoA <=> 2-Methylacetoacetyl-CoA. (2S,3S)-3-Hydroxy-2-methylbutanoyl-CoA + NAD+ <=> 2-Methylacetoacetyl-CoA + NADH + H+ (R04203, EC 1.1.1.35). Catalysed by 3-hydroxyacyl-CoA dehydrogenase / enoyl-CoA hydratase / 3-hydroxybutyryl-CoA epimerase: fadB.
  (2S,3S)-3-Hydroxy-2-methylbutanoyl-CoA <=> 2-Methylbut-2-enoyl-CoA. (2S,3S)-3-Hydroxy-2-methylbutanoyl-CoA <=> 2-Methylbut-2-enoyl-CoA + H2O (R04204, EC 4.2.1.17). Catalysed by enoyl-CoA hydratase: echA8, echA12, echA14, echA17; 3-hydroxyacyl-CoA dehydrogenase / enoyl-CoA hydratase / 3-hydroxybutyryl-CoA epimerase: fadB.
  2-Octaprenyl-6-methoxy-1,4-benzoquinone <=> 2-Octaprenyl-3-methyl-6-methoxy-1,4-benzoquinone. 2-Octaprenyl-6-methoxy-1,4-benzoquinone + S-Adenosyl-L-methionine <=> 2-Octaprenyl-3-methyl-6-methoxy-1,4-benzoquinone + S-Adenosyl-L-homocysteine (R04990). Catalysed by demethylmenaquinone methyltransferase / 2-methoxy-6-polyprenyl-1,4-benzoquinol methylase: ubiE.
  1,7-Dimethylxanthine <=> 5-Acetylamino-6-formylamino-3-methyluracil (R07940, EC 2.3.1.5). Catalysed by arylamine N-acetyltransferase: nhoA (MAP_0501).
  dTDP-6-deoxy-beta-L-talose <=> dTDP-L-rhamnose (R10279, EC 5.1.3.25). Catalysed by dTDP-L-rhamnose 4-epimerase: MAP_4031, MAP_4032.
  meso-2,3-Butanediol <=> (R)-Acetoin. meso-2,3-Butanediol + NAD+ <=> (R)-Acetoin + NADH + H+ (R10505, EC 1.1.1.-). Catalysed by meso-butanediol dehydrogenase / (S,S)-butanediol dehydrogenase / diacetyl reductase: MAP_0079.
  Very-long-chain acyl-CoA <=> Very-long-chain alpha-carboxyacyl-CoA. ATP + Very-long-chain acyl-CoA + HCO3- <=> ADP + Orthophosphate + Very-long-chain alpha-carboxyacyl-CoA (R13256, EC 6.4.1.-). Catalysed by acetyl-CoA/propionyl-CoA/long-chain acyl-CoA carboxylase, biotin carboxylase, biotin carboxyl carrier protein: accA3; long-chain acyl-CoA carboxylase carboxyl transferase subunit: accD4 (MAP_0221); propionyl-CoA/long-chain acyl-CoA carboxylase carboxyl transferase subunit: accD5; acyl-CoA carboxylase epsilon subunit: MAP_3400.
  Bilirubin <=> Biliverdin. Bilirubin + Oxidised coenzyme F420-(gamma-Glu)n <=> Biliverdin + Reduced coenzyme F420-(gamma-Glu)n (R12481, EC 1.3.98.-). Catalysed by F420H(2)-dependent biliverdin reductase: MAP_1820.
  Links Long-chain (3R)-3-hydroxyacyl-[acyl-carrier protein] and Long-chain trans-2-enoyl-[acyl-carrier protein]. Long-chain (3R)-3-hydroxyacyl-[acyl-carrier protein] <=> Long-chain trans-2-enoyl-[acyl-carrier protein] + H2O (R13260, EC 4.2.1.-). Catalysed by meromycolic acid (3R)-3-hydroxyacyl-[acyl-carrier protein] dehydratase HadA: MAP_4107; meromycolic acid (3R)-3-hydroxyacyl-[acyl-carrier protein] dehydratase HadB: MAP_4108.
  Links Very-long-chain (3R)-3-hydroxyacyl-[acyl-carrier protein] and Very-long-chain 3-oxoacyl-[acyl-carrier protein]. Very-long-chain (3R)-3-hydroxyacyl-[acyl-carrier protein] + NADP+ <=> Very-long-chain 3-oxoacyl-[acyl-carrier protein] + NADPH + H+ (R13263, EC 1.1.1.-). Catalysed by meromycolic acid 3-oxoacyl-[acyl-carrier protein] reductase: fabG1.
  Links Very-long-chain (3R)-3-hydroxyacyl-[acyl-carrier protein] and Very-long-chain trans-2-enoyl-[acyl-carrier protein]. Very-long-chain (3R)-3-hydroxyacyl-[acyl-carrier protein] <=> Very-long-chain trans-2-enoyl-[acyl-carrier protein] + H2O (R13264, EC 4.2.1.-). Catalysed by meromycolic acid (3R)-3-hydroxyacyl-[acyl-carrier protein] dehydratase HadA: MAP_4107; meromycolic acid (3R)-3-hydroxyacyl-[acyl-carrier protein] dehydratase HadB: MAP_4108.
  Links Very-long-chain acyl-[acyl-carrier protein] and Very-long-chain trans-2-enoyl-[acyl-carrier protein]. Very-long-chain acyl-[acyl-carrier protein] + NAD+ <=> Very-long-chain trans-2-enoyl-[acyl-carrier protein] + NADH + H+ (R13265, EC 1.3.1.118). Catalysed by meromycolic acid enoyl-[acyl-carrier protein] reductase: inhA.
  Meromycolic acid <=> Meromycoloyl-[acp Pks13]. ATP + Meromycolic acid + Acyl-carrier protein <=> AMP + Diphosphate + Meromycoloyl-[acp Pks13] (R13274, EC 6.2.1.-). Catalysed by fatty acyl-AMP ligase FadD32: fadD32 (MAP_0219).
  Trehalose mycolic-beta-ketoester <=> Trehalose monomycolate. Trehalose monomycolate + NADP+ <=> Trehalose mycolic-beta-ketoester + NADPH + H+ (R13276). Catalysed by mycolic acid reductase: MAP_2318.
  Trehalose monomycolate <=> Trehalose dimycolate + alpha,alpha-Trehalose. 2 Trehalose monomycolate <=> alpha,alpha-Trehalose + Trehalose dimycolate (R13277, EC 2.3.1.122). Catalysed by diacylglycerol O-acyltransferase / trehalose O-mycolyltransferase / mycolyltransferase Ag85: fbpA, fbpB, fbpC2.
  Trehalose dimycolate <=> Mycolic acid. Trehalose dimycolate + H2O <=> Mycolic acid + Trehalose monomycolate (R13279). Catalysed by trehalose dimycolate hydrolase: MAP_3428c; trehalose dimycolate hydrolase: MAP_4237c.
  UDP-glucose <=> D-Glucose 1-phosphate. UTP + D-Glucose 1-phosphate <=> Diphosphate + UDP-glucose (R00289, EC 2.7.7.9). Catalysed by UTP--glucose-1-phosphate uridylyltransferase: galU (MAP_0924).
  UDP-glucose <=> Amylose. UDP-glucose + Amylose <=> UDP + Amylose (R00292, EC 2.4.1.11). Catalysed by glycogen synthase: MAP_3064.
  D-Fructose <=> D-Fructose 6-phosphate. ATP + D-Fructose <=> ADP + D-Fructose 6-phosphate (R00760, EC 2.7.1.4). Catalysed by fructokinase: MAP_0876c.
  Sucrose <=> D-Fructose. Sucrose + H2O <=> D-Fructose + D-Glucose (R00801, EC 3.2.1.20). Catalysed by alpha-glucosidase: MAP_2292.
  UDP-glucose <=> alpha,alpha'-Trehalose 6-phosphate. UDP-glucose + alpha-D-Glucose 6-phosphate <=> UDP + alpha,alpha'-Trehalose 6-phosphate (R02737, EC 2.4.1.15). Catalysed by trehalose 6-phosphate synthase: otsA (MAP_0573c).
  alpha,alpha'-Trehalose 6-phosphate <=> alpha,alpha-Trehalose. alpha,alpha'-Trehalose 6-phosphate + H2O <=> alpha,alpha-Trehalose + Orthophosphate (R02778, EC 3.1.3.12). Catalysed by trehalose 6-phosphate phosphatase: otsB2 (MAP_3478).
  (S)-3-Methyl-2-oxopentanoic acid + Enzyme N6-(lipoyl)lysine <=> [Dihydrolipoyllysine-residue (2-methylpropanoyl)transferase] S-(2-methylbutanoyl)dihydrolipoyllysine + CO2 (R04225, EC 1.2.4.4). Catalysed by 2-oxoisovalerate dehydrogenase E1 component subunit alpha: pdhA (MAP_2309c); 2-oxoisovalerate dehydrogenase E1 component subunit beta: pdhB (MAP_2308c).
  Prephytoene diphosphate <=> all-trans-Phytoene + Diphosphate (R07270, EC 2.5.1.32). Catalysed by 15-cis-phytoene synthase: MAP_3071.
  Enzyme N6-(dihydrolipoyl)lysine + NAD+ <=> Enzyme N6-(lipoyl)lysine + NADH + H+ (R07618, EC 1.8.1.4). Catalysed by dihydrolipoyl dehydrogenase: MAP_3956.
  Long-chain acyl-[acyl-carrier protein] + NAD+ <=> Long-chain trans-2-enoyl-[acyl-carrier protein] + NADH + H+ (R13261, EC 1.3.1.118). Catalysed by meromycolic acid enoyl-[acyl-carrier protein] reductase: inhA.

## Other genes on the map
  ppdK (MAP_2664): PpdK [K01006; EC 2.7.9.1]
  fabH (MAP_4028c): FabH [K11608; EC 2.3.1.301]
  pks13 (MAP_0220): Pks13 [K12437]

Name of this pathway: Biosynthesis of secondary metabolites - Mycobacterium avium subsp. paratuberculosis K-10
KEGG pathway mpa01110

## Modules complete in this genome
  Valine/isoleucine biosynthesis, pyruvate => valine / 2-oxobutanoate => isoleucine (M00019)
  Cysteine biosynthesis, serine => cysteine (M00021)
  C10-C20 isoprenoid biosynthesis, bacteria (M00364)
  C10-C20 isoprenoid biosynthesis, archaea (M00365)
  Histidine biosynthesis, PRPP => histidine (M00026)
  Glyoxylate cycle (M00012)
  Pantothenate biosynthesis, valine/L-aspartate => pantothenate (M00119)
  Threonine biosynthesis, aspartate => homoserine => threonine (M00018)
  C5 isoprenoid biosynthesis, non-mevalonate pathway (M00096)
  Lycopene biosynthesis, geranylgeranyl-PP => lycopene (M00097)
  Leucine biosynthesis, 2-oxoisovalerate => 2-oxoisocaproate (M00432)
  Siroheme biosynthesis, glutamyl-tRNA => siroheme (M00846)
  dTDP-L-Rha biosynthesis, Glc-1P => dTDP-L-Rha (M00793)
  Ergothioneine biosynthesis, bacteria, histidine => ergothioneine (M01062)
  Ornithine-ammonia cycle (M00978)

## Related pathways
  Glycolysis / Gluconeogenesis; Citrate cycle (TCA cycle); Pentose phosphate pathway; Ascorbate and aldarate metabolism; Cutin, suberine and wax biosynthesis; Mycolic acid biosynthesis; Steroid biosynthesis; Ubiquinone and other terpenoid-quinone biosynthesis; Arginine biosynthesis; Purine metabolism; Alanine, aspartate and glutamate metabolism; Glycine, serine and threonine metabolism; Monobactam biosynthesis; Cysteine and methionine metabolism; Valine, leucine and isoleucine degradation; Valine, leucine and isoleucine biosynthesis; Lysine biosynthesis; Carbapenem biosynthesis; Histidine metabolism; Tryptophan metabolism; Phenylalanine, tyrosine and tryptophan biosynthesis; Novobiocin biosynthesis; Cyanoamino acid metabolism; Starch and sucrose metabolism; Streptomycin biosynthesis; Polyketide sugar unit biosynthesis; Acarbose and validamycin biosynthesis; Glycerolipid metabolism; Glycerophospholipid metabolism; alpha-Linolenic acid metabolism; Glyoxylate and dicarboxylate metabolism; Butanoate metabolism; Riboflavin metabolism; Pantothenate and CoA biosynthesis; Porphyrin metabolism; Terpenoid backbone biosynthesis; Carotenoid biosynthesis; Biosynthesis of various plant secondary metabolites; Biosynthesis of siderophore group nonribosomal peptides; Biosynthesis of vancomycin group antibiotics; Biosynthesis of enediyne antibiotics
